# phospholipid biosynthesis CL(17:0cycw7c/16:0/19:0cycv8c/17:0cycw7c) (PW001691)

Organism: Escherichia coli K-12 MG1655
Source: ECMDB

## Reactions of these enzymes among the pathway's metabolites
1. Dihydroxyacetone phosphate + Hydrogen Ion + NADPH => NADP + Glycerol 3-phosphate; enzyme: Glycerol-3-phosphate dehydrogenase [NAD(P)+] (gpsA)
2. DG(19:1(9Z)/18:1(9Z)/0:0) + Hydrogen Ion + Cytidine triphosphate => Pyrophosphate + CDP-DG(19:1(9Z)/18:1(9Z)); enzyme: Phosphatidate cytidylyltransferase (cdsA)
3. CDP-DG(19:1(9Z)/18:1(9Z)) + Glycerol 3-phosphate => PGP(16:0/16:0) + Cytidine monophosphate + Hydrogen Ion; enzyme: CDP-diacylglycerol--glycerol-3-phosphate 3-phosphatidyltransferase (pgsA)
4. CDP-DG(19:1(9Z)/18:1(9Z)) + L-Serine => PS(17:0/16:0) + Cytidine monophosphate + Hydrogen Ion; enzyme: CDP-diacylglycerol--serine O-phosphatidyltransferase (pssA)

## Proteins
1-acyl-sn-glycerol-3-phosphate acyltransferase (plsC, b3018, P26647); Acyl carrier protein (acpP, b1094, P0A6A8); CDP-diacylglycerol--glycerol-3-phosphate 3-phosphatidyltransferase (pgsA, b1912, P0ABF8); CDP-diacylglycerol--serine O-phosphatidyltransferase (pssA, b2585, P23830); Cardiolipin synthase C (clsC, b1046, P75919); Glycerol-3-phosphate acyltransferase (plsB, b4041, P0A7A7); Glycerol-3-phosphate dehydrogenase [NAD(P)+] (gpsA, b3608, P0A6S7); Phosphatidate cytidylyltransferase (cdsA, b0175, P0ABG1); Phosphatidylglycerophosphatase A (pgpA, b0418, P18200); Phosphatidylglycerophosphatase B (pgpB, b1278, P0A924); Phosphatidylserine decarboxylase proenzyme (psd, b4160, P0A8K1)

## Metabolites
CDP-DG(19:1(9Z)/18:1(9Z)); CL(17:0cycw7c/16:0/19:0cycv8c/17:0cycw7c); Carbon dioxide; Coenzyme A; Cytidine monophosphate; Cytidine triphosphate; DG(19:1(9Z)/18:1(9Z)/0:0); Dihydroxyacetone phosphate; Ethanolamine; Glycerol 3-phosphate; Hydrogen ion; L-Serine; LPA(18:1(9Z)/0:0); NADP; NADPH; Octadecenoyl-CoA (N-C18:1CoA); PE(17:0cycw7c/17:0cycw7c); PG(16:0/19:0cycw8c); PGP(16:0/16:0); PGP(16:0/18:1(11Z)); PS(17:0/16:0); PS(17:0/17:0); Phosphate; Pyrophosphate; Stearoyl-CoA; Water